One subsystem of Path2Models BMID000000141636, a genome-scale metabolic model of Streptococcus pneumoniae (strain CGSP14): 6 reactions and 14 genes.
The model assigns no subsystems; reactions are grouped by the KEGG pathway of their KEGG reaction, so a group may be only a fragment of its pathway. Arrows are two-way because the pipeline did not curate directions.

- H(+) + ADP + phosphate + UDP-N-acetylmuramoyl-L-alanyl-D-glutamate(4-) <=> UDP-N-acetylmuramoyl-L-alaninate(3-) + ATP + D-glutamate in the intracellular. UDP-N-acetylmuramoyl-L-alanine:D-glutamate ligase(ADP-forming) (EC 6.3.2.9), encoded by SPCG_0643 or MetaCyc_GI38_649_MONOMER.
- L-glutamate <=> D-glutamate in the intracellular. glutamate racemase (EC 5.1.1.3), encoded by SPCG_1854 or MetaCyc_GI38_1868_MONOMER.
- H(+) + UDP-N-acetylmuramoyl-L-alaninate(3-) + ADP + phosphate <=> ATP + L-alanine zwitterion + UDP-N-acetyl-alpha-D-muramate in the intracellular. UDP-N-acetylmuramate:L-alanine ligase (ADP-forming) (EC 6.3.2.8), encoded by SPCG_1506 or MetaCyc_GI38_1518_MONOMER.
- H2O + L-glutamine zwitterion <=> NH4(+) + L-glutamate in the intracellular. L-Glutamine amidohydrolase (EC 1.4.1.13, 1.4.7.1, 3.5.1.2, 3.5.1.38, 4.3.3.6, 6.3.5.4, 6.3.5.5), encoded by SPCG_0480 or MetaCyc_GI38_1250_MONOMER or MetaCyc_GI38_1251_MONOMER or MetaCyc_GI38_1469_MONOMER or MetaCyc_GI38_1972_MONOMER.
- H2O + NADP(+) + L-glutamate <=> H(+) + NH4(+) + 2-oxoglutarate + NADPH in the intracellular. L-Glutamate:NADP+ oxidoreductase (deaminating) (EC 1.4.1.13, 1.4.1.2, 1.4.1.3, 1.4.1.4), encoded by SPCG_1272 or MetaCyc_GI38_1284_MONOMER or MetaCyc_GI38_1285_MONOMER.
- H2O + NAD(+) + L-glutamate <=> H(+) + NADH(2-) + NH4(+) + 2-oxoglutarate in the intracellular. L-glutamate:NAD+ oxidoreductase (deaminating) (EC 1.4.1.2, 1.4.1.3, 1.4.1.4), encoded by SPCG_1272.

Genes: SPCG_1272, MetaCyc_GI38_1284_MONOMER, MetaCyc_GI38_1285_MONOMER, SPCG_1506, MetaCyc_GI38_1518_MONOMER, SPCG_0643, MetaCyc_GI38_649_MONOMER, SPCG_1854, MetaCyc_GI38_1868_MONOMER, SPCG_0480, MetaCyc_GI38_1250_MONOMER, MetaCyc_GI38_1251_MONOMER, MetaCyc_GI38_1469_MONOMER, MetaCyc_GI38_1972_MONOMER

Subsystem: D-Glutamine and D-glutamate metabolism